# Cyanoamino acid metabolism - Salmonella enterica subsp. enterica serovar Paratyphi B
KEGG pathway spq00460
Organism: Salmonella enterica subsp. enterica serovar Paratyphi B (Prokaryotes > Bacteria > Enterobacteria > Salmonella)
Projected from a reference pathway through KEGG orthologs, so not all of it need apply to this organism.
Class: Metabolism > Metabolism of other amino acids

Reactions
* L-Aspartate => L-Asparagine. ATP + L-Aspartate + Ammonia <=> AMP + Diphosphate + L-Asparagine (R00483, EC 6.3.1.1). Catalysed by aspartate--ammonia ligase: SPAB_04821.
* L-Asparagine => L-Aspartate. L-Asparagine + H2O <=> L-Aspartate + Ammonia (R00485, EC 3.5.1.1). Catalysed by L-asparaginase: SPAB_02049, SPAB_03871, SPAB_04467; L-asparaginase / beta-aspartyl-peptidase: SPAB_02650.
* 3-Cyano-L-alanine => gamma-Glutamyl-beta-cyanoalanine. 3-Cyano-L-alanine + L-Glutamate <=> gamma-Glutamyl-beta-cyanoalanine + H2O (R03970, EC 2.3.2.2). Catalysed by gamma-glutamyltranspeptidase / glutathione hydrolase: SPAB_04412.
* 3-Aminopropiononitrile => gamma-Glutamyl-beta-aminopropiononitrile. 3-Aminopropiononitrile + L-Glutamate <=> gamma-Glutamyl-beta-aminopropiononitrile + H2O (R03971, EC 2.3.2.2). Catalysed by gamma-glutamyltranspeptidase / glutathione hydrolase: SPAB_04412.
* Dhurrin => (S)-4-Hydroxymandelonitrile. Dhurrin + H2O <=> (S)-4-Hydroxymandelonitrile + beta-D-Glucose (R10035, EC 3.2.1.21). Catalysed by beta-glucosidase: SPAB_00854.
* Glycine <=> L-Serine. 5,10-Methylenetetrahydrofolate + Glycine + H2O <=> Tetrahydrofolate + L-Serine (R00945, EC 2.1.2.1). Catalysed by glycine hydroxymethyltransferase: SPAB_00375.
* Prunasin => Mandelonitrile. Prunasin + H2O <=> Mandelonitrile + D-Glucose (R02558, EC 3.2.1.21). Catalysed by beta-glucosidase: SPAB_00854.
* Amygdalin => Prunasin. Prunasin + D-Glucose <=> Amygdalin + H2O (R02985, EC 3.2.1.21). Catalysed by beta-glucosidase: SPAB_00854.
* Lotaustralin => (2R)-2-Hydroxy-2-methylbutanenitrile. Lotaustralin + H2O <=> (2R)-2-Hydroxy-2-methylbutanenitrile + beta-D-Glucose (R10039, EC 3.2.1.21). Catalysed by beta-glucosidase: SPAB_00854.
* Linamarin => Acetone cyanohydrin. Linamarin + H2O <=> Acetone cyanohydrin + beta-D-Glucose (R10040, EC 3.2.1.21). Catalysed by beta-glucosidase: SPAB_00854.
